Pathway: Fructose and mannose metabolism - Sulfitobacter sp. S190
KEGG pathway susq00051
Organism: Sulfitobacter sp. S190 (Prokaryotes > Bacteria > Alphaproteobacteria > Sulfitobacter)
The steps and any description are KEGG's general ones. This genome's genes are matched to them by orthology.
Only part of this genome's gene assignments is listed here.
Class: Metabolism > Carbohydrate metabolism

GDP-Man biosynthesis, Fru-6P => GDP-Man (module M01000, complete in this genome)
(1) D-Fructose 6-phosphate <=> D-Mannose 6-phosphate. D-Mannose 6-phosphate <=> D-Fructose 6-phosphate (R00772, EC 5.3.1.8). Catalysed by mannose-1-phosphate guanylyltransferase / mannose-6-phosphate isomerase: K3756_18330.
(2) D-Mannose 6-phosphate <=> D-Mannose 1-phosphate (R01818, EC 5.4.2.8). Catalysed by phosphomannomutase / phosphoglucomutase: K3756_18235.
(3) D-Mannose 1-phosphate => GDP-mannose. GTP + D-Mannose 1-phosphate <=> Diphosphate + GDP-mannose (R00885, EC 2.7.7.13). Catalysed by mannose-1-phosphate guanylyltransferase / mannose-6-phosphate isomerase: K3756_18330.

Further reactions
- GDP-mannose => GDP-4-dehydro-6-deoxy-D-mannose. GDP-mannose <=> GDP-4-dehydro-6-deoxy-D-mannose + H2O (R00888, EC 4.2.1.47). Catalysed by GDPmannose 4,6-dehydratase: gmd (K3756_18355).
- D-Fructose => D-Fructose 6-phosphate. ATP + D-Fructose <=> ADP + D-Fructose 6-phosphate (R00760, EC 2.7.1.4). Catalysed by fructokinase: K3756_06375.
- D-Fructose 1,6-bisphosphate => D-Fructose 6-phosphate. D-Fructose 1,6-bisphosphate + H2O <=> D-Fructose 6-phosphate + Orthophosphate (R00762, EC 3.1.3.11). Catalysed by fructose-1,6-bisphosphatase I: K3756_18480.
- D-Fructose 1,6-bisphosphate <=> D-Glyceraldehyde 3-phosphate. D-Fructose 1,6-bisphosphate <=> Glycerone phosphate + D-Glyceraldehyde 3-phosphate (R01068, EC 4.1.2.13). Catalysed by fructose-bisphosphate aldolase, class I: K3756_07990; fructose-bisphosphate aldolase, class II: K3756_14470.
- D-Glyceraldehyde 3-phosphate <=> Glycerone phosphate (R01015, EC 5.3.1.1). Catalysed by triosephosphate isomerase (TIM): tpiA (K3756_09590).
- D-Fructose 1-phosphate <=> Glycerone phosphate + D-Glyceraldehyde (R02568, EC 4.1.2.13). Catalysed by fructose-bisphosphate aldolase, class I: K3756_07990; fructose-bisphosphate aldolase, class II: K3756_14470.
- D-Mannose => D-Mannose 6-phosphate. Protein N(pi)-phospho-L-histidine + D-Mannose <=> Protein histidine + D-Mannose 6-phosphate (R02630, EC 2.7.1.191). Catalysed by mannose PTS system EIIA component: K3756_02660.
- L-Rhamnose <=> L-Rhamnulose (R02437, EC 5.3.1.14). Catalysed by L-rhamnose isomerase / sugar isomerase: rhaI (K3756_14135).
- D-Sorbitol <=> D-Fructose. D-Sorbitol + NAD+ <=> D-Fructose + NADH + H+ (R00875, EC 1.1.1.-). Catalysed by galactitol 2-dehydrogenase / sorbitol dehydrogenase: K3756_04830.
- alpha-D-Glucose <=> D-Fructose (R00878, EC 5.3.1.5). Catalysed by xylose isomerase: xylA (K3756_07830).
- Mannitol <=> D-Fructose. Mannitol + NAD+ <=> D-Fructose + NADH + H+ (R00868, EC 1.1.1.67). Catalysed by mannitol 2-dehydrogenase: K3756_04825.

Modules complete in this genome
- GDP-Man biosynthesis, Fru-6P => GDP-Man (M01000)
